Reactions with no subsystem in Psychrobacter sp. (part 1 of 3)
Subsystem of Psychrobacter_sp__S38_bc33__testmultiplegenomes_RAST_fbamodel_SEED_model (TheMEMOLab/SalmonMicrobialGenomeAtlas_SMGA), a genome-scale metabolic model of Psychrobacter sp.. It holds 297 reactions and 219 genes.

- FADH2 + Ubiquinone-8 → FAD + H+ + Ubiquinol-8 in the cytosol_0. succinate dehyrdogenase, encoded by Psychrobacter_sp._S38_bc33__testmultiplegenomes.RAST.CDS.1217 or Psychrobacter_sp._S38_bc33__testmultiplegenomes.RAST.CDS.1218.
- L-Lactate + Ubiquinone-8 → Pyruvate + Ubiquinol-8 in the cytosol_0. lactate oxidation (EC 1.1.2.3), encoded by Psychrobacter_sp._S38_bc33__testmultiplegenomes.RAST.CDS.480 or Psychrobacter_sp._S38_bc33__testmultiplegenomes.RAST.CDS.2397.
- Fumarate + 2-Demethylmenaquinol 8 ⇌ Succinate + 2-Demethylmenaquinone 8 in the cytosol_0. fumarate reductase (EC 1.3.99.1), encoded by Psychrobacter_sp._S38_bc33__testmultiplegenomes.RAST.CDS.1217 and Psychrobacter_sp._S38_bc33__testmultiplegenomes.RAST.CDS.1218.
- Fumarate + Menaquinol 8 ⇌ Succinate + Menaquinone 8 in the cytosol_0. fumarate reductase (EC 1.3.99.1), encoded by Psychrobacter_sp._S38_bc33__testmultiplegenomes.RAST.CDS.1217 and Psychrobacter_sp._S38_bc33__testmultiplegenomes.RAST.CDS.1218.
- L-Lactate + Menaquinone 8 → Pyruvate + Menaquinol 8 in the cytosol_0. L-Lactate dehydrogenase (menaquinone) (EC 1.1.2.3), encoded by Psychrobacter_sp._S38_bc33__testmultiplegenomes.RAST.CDS.480 or Psychrobacter_sp._S38_bc33__testmultiplegenomes.RAST.CDS.2397.
- S-Dihydroorotate + Menaquinone 8 → Orotate + Menaquinol 8 in the cytosol_0. dihydroorotic acid (menaquinone-8) (EC 1.3.3.1), encoded by Psychrobacter_sp._S38_bc33__testmultiplegenomes.RAST.CDS.2157.
- 0.200831 L-Aspartate + 0.0761465 L-Cysteine + 0.00280616 Spermidine + 0.00280616 Heme + 0.0250106 Bactoprenyl diphosphate + 0.00280616 S-Adenosyl-L-methionine + 0.00280616 K+ + 0.211073 L-Threonine + 0.0841036 CTP + 0.00280616 Pyridoxal phosphate + 0.0311453 phosphatidylethanolamine dioctadecanoyl + 0.0183611 dATP + 0.00280616 Cl- + 0.0908319 UTP + 0.246697 L-Arginine + 0.00280616 Zn2+ + 0.00280616 2-Demethylmenaquinone 8 + 40.1102 ATP + 0.0250106 Peptidoglycan polymer (n subunits) + 0.200831 L-Asparagine + 0.00280616 Mn2+ + 0.0311453 Stearoylcardiolipin (B. subtilis) + 0.219088 L-Glutamine + 0.127801 L-Methionine + 0.0792636 L-Histidine + 0.154519 L-Phenylalanine + 0.00280616 NADP + 0.00280616 Menaquinone 8 + 0.00280616 fe3 + 0.0472019 L-Tryptophan + 0.00280616 TPP + 0.352233 L-Valine + 0.00280616 Ca2+ + 0.179456 L-Serine + 0.00280616 CoA + 0.0250106 core oligosaccharide lipid A + 0.135407 GTP + 0.00280616 FMN + 0.184355 L-Proline + 0.00280616 Co2+ + 0.427934 L-Alanine + 0.00280616 10-Formyltetrahydrofolate + 0.0311453 Phosphatidylglycerol dioctadecanoyl + 0.00280616 UDP-N-acetylglucosamine + 0.00280616 FAD + 0.00280616 GSH + 0.00280616 Cu2+ + 0.00280616 BIOT + 0.00280616 5-Methyltetrahydrofolate + RNA transcription + 0.00280616 Fe2+ + 0.00280616 Siroheme + 0.241799 L-Isoleucine + 0.375389 L-Leucine + 0.50987 Glycine + 0.00280616 Riboflavin + 0.00280616 NAD + 0.120677 L-Tyrosine + DNA replication + 0.219088 L-Glutamate + 0.00280616 Mg + 0.00280616 Sulfate + 0.00280616 Calomide + 0.0136827 dGTP + 0.0183611 TTP + 0.00280616 Putrescine + 0.0136827 dCTP + 0.00280616 Ubiquinone-8 + 0.00280616 Tetrahydrofolate + 0.285438 L-Lysine + 35.5403 H2O + Protein biosynthesis + 0.00280616 ACP → 0.00280616 Dimethylbenzimidazole + 40 H+ + 0.484606 PPi + 0.00280616 Cobinamide + 0.00280616 apo-ACP + 39.9972 Phosphate + 0.0250106 Peptidoglycan polymer (n-1 subunits) + 40 ADP + Biomass in the cytosol_0. GramNegativeBiomass auto biomass, no gene assigned.
- Undecaprenyl-diphospho-N-acetylmuramoyl--N-acetylglucosamine-L-ala-D-glu-meso-2-6-diaminopimeloyl-D-ala-D-ala + Peptidoglycan polymer (n-1 subunits) ⇌ Bactoprenyl diphosphate + Peptidoglycan polymer (n subunits) in the cytosol_0. Peptidoglycan subunit synthesis, encoded by Psychrobacter_sp._S38_bc33__testmultiplegenomes.RAST.CDS.787 or Psychrobacter_sp._S38_bc33__testmultiplegenomes.RAST.CDS.1980.
- 2-Demethylmenaquinone 8 + S-Adenosyl-L-methionine → S-Adenosyl-homocysteine + Menaquinone 8 + H+ in the cytosol_0. S-adenosylmethione:2-demethylmenaquinone methyltransferase, encoded by unknown gene.
- D-glucose-6-phosphate ⇌ D-fructose-6-phosphate in the cytosol_0. D glucose 6 phosphate aldose ketose isomerase (EC 5.3.1.9), encoded by Psychrobacter_sp._S38_bc33__testmultiplegenomes.RAST.CDS.1231.
- NAD + 3-Hydroxyisobutyrate ⇌ NADH + H+ + 3-Oxo-2-methylpropanoate in the cytosol_0. 3-Hydroxy-2-methylpropanoate:NAD+ oxidoreductase (EC 1.1.1.31), encoded by (Psychrobacter_sp._S38_bc33__testmultiplegenomes.RAST.CDS.2433 or Psychrobacter_sp._S38_bc33__testmultiplegenomes.RAST.CDS.2887 or Psychrobacter_sp._S38_bc33__testmultiplegenomes.RAST.CDS.39 or Psychrobacter_sp._S38_bc33__testmultiplegenomes.RAST.CDS.840) or Psychrobacter_sp._S38_bc33__testmultiplegenomes.RAST.CDS.2792.
- NAD + CoA + 3-Oxo-2-methylpropanoate ⇌ NADH + CO2 + Propionyl-CoA in the cytosol_0. 2-Methyl-3-oxopropanoate:NAD+ oxidoreductase (CoA-propanoylating) (EC 1.2.1.27), encoded by Psychrobacter_sp._S38_bc33__testmultiplegenomes.RAST.CDS.340 or Psychrobacter_sp._S38_bc33__testmultiplegenomes.RAST.CDS.2796.
- NAD + Dihydrolipoamide ⇌ NADH + H+ + Lipoamide in the cytosol_0. Dihydrolipoamide:NAD+ oxidoreductase (EC 1.8.1.4), encoded by Psychrobacter_sp._S38_bc33__testmultiplegenomes.RAST.CDS.1223 or Psychrobacter_sp._S38_bc33__testmultiplegenomes.RAST.CDS.157.
- NADP + Protein dithiol ⇌ NADPH + H+ + Protein disulfide in the cytosol_0. protein dithiol NADP plus oxidoreductase (EC 1.8.1.8), encoded by Psychrobacter_sp._S38_bc33__testmultiplegenomes.RAST.CDS.1395 or Psychrobacter_sp._S38_bc33__testmultiplegenomes.RAST.CDS.1396.
- NADP + H+ + Reducedferredoxin → NADPH + Oxidizedferredoxin in the cytosol_0. Ferredoxin:NADP+ oxidoreductase (EC 1.18.1.2), encoded by Psychrobacter_sp._S38_bc33__testmultiplegenomes.RAST.CDS.2054 or Psychrobacter_sp._S38_bc33__testmultiplegenomes.RAST.CDS.1768.
- 2 H+ + 2 Reducedferredoxin ⇌ 2 Oxidizedferredoxin + H2 in the cytosol_0. hydrogen ferredoxin oxidoreductase (EC 1.12.7.2, 1.12.99.-), encoded by Psychrobacter_sp._S38_bc33__testmultiplegenomes.RAST.CDS.1441 or (Psychrobacter_sp._S38_bc33__testmultiplegenomes.RAST.CDS.89 or Psychrobacter_sp._S38_bc33__testmultiplegenomes.RAST.CDS.586) or Psychrobacter_sp._S38_bc33__testmultiplegenomes.RAST.CDS.88.
- 24 UDP-glucose + Palmitoyllipoteichoic acid (n=24), linked, unsubstituted ⇌ 24 UDP + Palmitoyllipoteichoic acid (n=24), linked, glucose substituted in the cytosol_0. palmitoyl-lipoteichoic acid synthesis (n=24), linked, glucose substituted (EC 2.4.1.52), encoded by Psychrobacter_sp._S38_bc33__testmultiplegenomes.RAST.CDS.1798.
- ATP + CoA + fa6 → PPi + AMP + fa6coa in the cytosol_0. FACOAL160(ISO) (EC 6.2.1.3), encoded by Psychrobacter_sp._S38_bc33__testmultiplegenomes.RAST.CDS.762 or Psychrobacter_sp._S38_bc33__testmultiplegenomes.RAST.CDS.1292 or Psychrobacter_sp._S38_bc33__testmultiplegenomes.RAST.CDS.1331 or Psychrobacter_sp._S38_bc33__testmultiplegenomes.RAST.CDS.2272 or Psychrobacter_sp._S38_bc33__testmultiplegenomes.RAST.CDS.764 or Psychrobacter_sp._S38_bc33__testmultiplegenomes.RAST.CDS.2271.
- Glycerol-3-phosphate + fa6coa → CoA + 1-isohexadecanoyl-sn-glycerol 3-phosphate in the cytosol_0. isohexadecanoyl-glycerol-3-phosphate O-acyltransferase (EC 2.3.1.15), encoded by Psychrobacter_sp._S38_bc33__testmultiplegenomes.RAST.CDS.1258.
- CoA + Myristoyl-ACP ⇌ Myristoyl-CoA + ACP in the cytosol_0. Acyl carrier protein acetyltransferase, encoded by Psychrobacter_sp._S38_bc33__testmultiplegenomes.RAST.CDS.1685.
- H2O + Myristoyl-CoA → CoA + H+ + Myristic acid in the cytosol_0. myristoyl CoA hydrolase (EC 3.1.2.2), encoded by Psychrobacter_sp._S38_bc33__testmultiplegenomes.RAST.CDS.908.
- H2O + 2-Acyl-sn-glycero-3-phosphoethanolamine tetradecanoyl ⇌ H+ + Glycerophosphoethanolamine + Myristic acid in the cytosol_0. Lysophospholipase L2 (2-acylglycerophosphoethanolamine, n-C14:0) (EC 3.1.1.5), encoded by Psychrobacter_sp._S38_bc33__testmultiplegenomes.RAST.CDS.195.
- H2O + 1-Acyl-sn-glycero-3-phosphoethanolamine hexadec-9-enoyl ⇌ H+ + Glycerophosphoethanolamine + hexadecenoate in the cytosol_0. Lysophospholipase L1 (2-acylglycerophosphoethanolamine, n-C16:1) (periplasm) (EC 3.1.1.5), encoded by Psychrobacter_sp._S38_bc33__testmultiplegenomes.RAST.CDS.195.
- H2O + 2-Acyl-sn-glycero-3-phosphoethanolamine dodecanoyl ⇌ H+ + Glycerophosphoethanolamine + ddca in the cytosol_0. Lysophospholipase L2 (2-acylglycerophosphoethanolamine, n-C12:0) (EC 3.1.1.5), encoded by Psychrobacter_sp._S38_bc33__testmultiplegenomes.RAST.CDS.195.
- H2O + 2-Acyl-sn-glycero-3-phosphoethanolamine (n-C16:0) ⇌ H+ + Palmitate + Glycerophosphoethanolamine in the cytosol_0. Lysophospholipase L2 (2-acylglycerophosphoethanolamine, n-C16:0) (EC 3.1.1.5), encoded by Psychrobacter_sp._S38_bc33__testmultiplegenomes.RAST.CDS.195.
- H2O + 1-hexadecanoyl-sn-glycerol 3-phosphate ⇌ 2 H+ + Glycerol-3-phosphate + Palmitate in the cytosol_0. Lysophospholipase L1 (2-acylglycerophosphotidate, n-C16:0) (periplasm) (EC 3.1.1.5), encoded by Psychrobacter_sp._S38_bc33__testmultiplegenomes.RAST.CDS.195.
- Glycerol-3-phosphate + CDP-1,2-diisopentadecanoylglycerol ⇌ CMP + Diisopentadecanoylphosphatidylglycerophosphate in the cytosol_0. isopentadecanoyl-CDPdiacylglycerol:sn-glycerol-3-phosphate 3-phosphatidyltransferase (EC 2.7.8.5), encoded by Psychrobacter_sp._S38_bc33__testmultiplegenomes.RAST.CDS.1335.
- H2O + Diisopentadecanoylphosphatidylglycerophosphate → Phosphate + H+ + Diisopentadecanoylphosphatidylglycerol in the cytosol_0. isopentadecanoyl-Phosphatidylglycerophosphate phosphohydrolase (EC 3.1.3.27), encoded by Psychrobacter_sp._S38_bc33__testmultiplegenomes.RAST.CDS.1011.
- Glycerol-3-phosphate + fa4coa → CoA + 1-anteisopentadecanoyl-sn-glycerol 3-phosphate in the cytosol_0. anteisopentadecanoyl-glycerol-3-phosphate O-acyltransferase (EC 2.3.1.15), encoded by Psychrobacter_sp._S38_bc33__testmultiplegenomes.RAST.CDS.1258.
- Glycerol-3-phosphate + fa11coa → CoA + 1-isoheptadecanoyl-sn-glycerol 3-phosphate in the cytosol_0. isoheptadecanoyl-glycerol-3-phosphate O-acyltransferase (EC 2.3.1.15), encoded by Psychrobacter_sp._S38_bc33__testmultiplegenomes.RAST.CDS.1258.
- H2O + 2-dodecanoyl-sn-glycerol 3-phosphate ⇌ 2 H+ + Glycerol-3-phosphate + ddca in the cytosol_0. Lysophospholipase L2 (2-acylglycerophosphotidate, n-C12:0) (EC 3.1.1.5), encoded by Psychrobacter_sp._S38_bc33__testmultiplegenomes.RAST.CDS.195.
- H2O + 1-dodecanoyl-sn-glycerol 3-phosphate ⇌ H+ + Glycerol-3-phosphate + ddca in the cytosol_0. Lysophospholipase L1 (2-acylglycerophosphotidate, n-C12:0) (periplasm) (EC 3.1.1.5), encoded by Psychrobacter_sp._S38_bc33__testmultiplegenomes.RAST.CDS.195.
- H2O + 2-octadec-11-enoyl-sn-glycerol 3-phosphate ⇌ 2 H+ + Glycerol-3-phosphate + octadecenoate in the cytosol_0. Lysophospholipase L2 (2-acylglycerophosphotidate, n-C18:1) (EC 3.1.1.5), encoded by Psychrobacter_sp._S38_bc33__testmultiplegenomes.RAST.CDS.195.
- H2O + 1-octadec-11-enoyl-sn-glycerol 3-phosphate ⇌ 2 H+ + Glycerol-3-phosphate + octadecenoate in the cytosol_0. Lysophospholipase L1 (2-acylglycerophosphotidate, n-C18:1) (periplasm) (EC 3.1.1.5), encoded by Psychrobacter_sp._S38_bc33__testmultiplegenomes.RAST.CDS.195.
- Glycerol-3-phosphate + CDP-1,2-dianteisopentadecanoylglycerol ⇌ CMP + Dianteisopentadecanoylphosphatidylglycerophosphate in the cytosol_0. anteisopentadecanoyl-CDPdiacylglycerol:sn-glycerol-3-phosphate 3-phosphatidyltransferase (EC 2.7.8.5), encoded by Psychrobacter_sp._S38_bc33__testmultiplegenomes.RAST.CDS.1335.
- H2O + Dianteisopentadecanoylphosphatidylglycerophosphate → Phosphate + H+ + Dianteisopentadecanoylphosphatidylglycerol in the cytosol_0. anteisopentadecanoyl-Phosphatidylglycerophosphate phosphohydrolase (EC 3.1.3.27), encoded by Psychrobacter_sp._S38_bc33__testmultiplegenomes.RAST.CDS.1011.
- H+ + Glycerol-3-phosphate + Octadecanoyl-ACP → ACP + 1-octadecanoyl-sn-glycerol 3-phosphate in the cytosol_0. glycerol-3-phosphate acyltransferase (C18:0) (EC 2.3.1.15), encoded by Psychrobacter_sp._S38_bc33__testmultiplegenomes.RAST.CDS.1258.
- CoA + H+ + Octodecanoyl-ACP ⇌ strcoa + ACP in the cytosol_0. stearyl-ACP:[acyl-carrier-protein] transferase (EC 2.3.1.3), encoded by Psychrobacter_sp._S38_bc33__testmultiplegenomes.RAST.CDS.1685.
- ATP + ACP + hexadecenoate → PPi + AMP + 2 H+ + Hexadecenoyl-ACP in the cytosol_0. acyl-[acyl-carrier-protein] synthetase  (n-C16:1) (EC 6.2.1.20), encoded by Psychrobacter_sp._S38_bc33__testmultiplegenomes.RAST.CDS.1687.
- 2 H+ + Glycerol-3-phosphate + Hexadecenoyl-ACP → ACP + 1-hexadec-9-enoyl-sn-glycerol 3-phosphate in the cytosol_0. glycerol-3-phosphate acyltransferase (C16:1) (EC 2.3.1.15), encoded by Psychrobacter_sp._S38_bc33__testmultiplegenomes.RAST.CDS.1258.
- ATP + ddca + ACP → PPi + AMP + H+ + Dodecanoyl-ACP in the cytosol_0. laurate acyl carrier protein ligase (EC 6.2.1.20), encoded by Psychrobacter_sp._S38_bc33__testmultiplegenomes.RAST.CDS.1687.
- Glycerol-3-phosphate + Dodecanoyl-ACP → ACP + 1-dodecanoyl-sn-glycerol 3-phosphate in the cytosol_0. glycerol-3-phosphate acyltransferase (C12:0) (EC 2.3.1.15), encoded by Psychrobacter_sp._S38_bc33__testmultiplegenomes.RAST.CDS.1258 or Psychrobacter_sp._S38_bc33__testmultiplegenomes.RAST.CDS.1687.
- ATP + ACP + tetradecenoate → PPi + AMP + 2 H+ + Tetradecenoyl-ACP in the cytosol_0. acyl-[acyl-carrier-protein] synthetase  (n-C14:1) (EC 6.2.1.20), encoded by Psychrobacter_sp._S38_bc33__testmultiplegenomes.RAST.CDS.1687.
- 2 H+ + Glycerol-3-phosphate + Tetradecenoyl-ACP → ACP + 1-tetradec-7-enoyl-sn-glycerol 3-phosphate in the cytosol_0. glycerol-3-phosphate acyltransferase (C14:1) (EC 2.3.1.15), encoded by Psychrobacter_sp._S38_bc33__testmultiplegenomes.RAST.CDS.1258 or Psychrobacter_sp._S38_bc33__testmultiplegenomes.RAST.CDS.1687.
- H2O + 1-tetradec-7-enoyl-sn-glycerol 3-phosphate → 2 H+ + Glycerol-3-phosphate + tetradecenoate in the cytosol_0. Lysophospholipase L1 (2-acylglycerophosphotidate, n-C14:1) (periplasm) (EC 3.1.1.5), encoded by Psychrobacter_sp._S38_bc33__testmultiplegenomes.RAST.CDS.195.
- Glycerol-3-phosphate + CDP-1,2-dihexadecanoylglycerol ⇌ CMP + Phosphatidylglycerophosphate dihexadecanoyl in the cytosol_0. Phosphatidylglycerol synthase (n-C16:0) (EC 2.7.8.5), encoded by Psychrobacter_sp._S38_bc33__testmultiplegenomes.RAST.CDS.1335.
- H2O + Phosphatidylglycerophosphate dihexadecanoyl → Phosphate + H+ + Phosphatidylglycerol dihexadecanoyl in the cytosol_0. phosphatidylglycerol phosphate phosphatase (n-C16:0) (EC 3.1.3.27), encoded by Psychrobacter_sp._S38_bc33__testmultiplegenomes.RAST.CDS.1011.
- applipoprotein + Phosphatidylglycerol dihexadecanoyl ⇌ H+ + Lipoprotein + 2-Acyl-sn-glycero-3-phosphoglycerol hexadecanoyl in the cytosol_0. apolipoprotein N-acyltransferase (phosphatidylglycerol, periplasm), encoded by Psychrobacter_sp._S38_bc33__testmultiplegenomes.RAST.CDS.899 or Psychrobacter_sp._S38_bc33__testmultiplegenomes.RAST.CDS.2959.
- applipoprotein + phosphatidylethanolamine dihexadecanoyl ⇌ H+ + Lipoprotein + 2-Acyl-sn-glycero-3-phosphoethanolamine (n-C16:0) in the cytosol_0. apolipoprotein N-acyltransferase (phosphatidylethanolamine, periplasm), encoded by Psychrobacter_sp._S38_bc33__testmultiplegenomes.RAST.CDS.2959 or Psychrobacter_sp._S38_bc33__testmultiplegenomes.RAST.CDS.899.
- H2O + 2-Acyl-sn-glycero-3-phosphoglycerol hexadecanoyl ⇌ H+ + Palmitate + Glycerophosphoglycerol in the cytosol_0. Lysophospholipase L2 (2-acylglycerophosphoglycerol, n-C16:0) (EC 3.1.1.5), encoded by Psychrobacter_sp._S38_bc33__testmultiplegenomes.RAST.CDS.195.
- H2O + 2-hexadecanoyl-sn-glycerol 3-phosphate ⇌ 2 H+ + Glycerol-3-phosphate + Palmitate in the cytosol_0. Lysophospholipase L2 (2-acylglycerophosphotidate, n-C16:0) (EC 3.1.1.5), encoded by Psychrobacter_sp._S38_bc33__testmultiplegenomes.RAST.CDS.195.
- Glycerol-3-phosphate + CDP-1,2-dioctadec-11-enoylglycerol ⇌ CMP + Phosphatidylglycerophosphate dioctadec-11-enoyl in the cytosol_0. Phosphatidylglycerol synthase (n-C18:1) (EC 2.7.8.5), encoded by Psychrobacter_sp._S38_bc33__testmultiplegenomes.RAST.CDS.1335.
- H2O + Phosphatidylglycerophosphate dioctadec-11-enoyl → Phosphate + H+ + Phosphatidylglycerol dioctadec-11-enoyl in the cytosol_0. phosphatidylglycerol phosphate phosphatase (n-C18:1) (EC 3.1.3.27), encoded by Psychrobacter_sp._S38_bc33__testmultiplegenomes.RAST.CDS.1011.
- H2O + 2-octadecanoyl-sn-glycerol 3-phosphate ⇌ 2 H+ + Glycerol-3-phosphate + ocdca in the cytosol_0. Lysophospholipase L2 (2-acylglycerophosphotidate, n-C18:0) (EC 3.1.1.5), encoded by Psychrobacter_sp._S38_bc33__testmultiplegenomes.RAST.CDS.195.
- Glycerol-3-phosphate + fa3coa → CoA + 1-isopentadecanoyl-sn-glycerol 3-phosphate in the cytosol_0. isopentadecanoyl-glycerol-3-phosphate O-acyltransferase (EC 2.3.1.15), encoded by Psychrobacter_sp._S38_bc33__testmultiplegenomes.RAST.CDS.1258.
- H2O + 1-octadecanoyl-sn-glycerol 3-phosphate ⇌ H+ + Glycerol-3-phosphate + ocdca in the cytosol_0. Lysophospholipase L1 (2-acylglycerophosphotidate, n-C18:0) (periplasm) (EC 3.1.1.5), encoded by Psychrobacter_sp._S38_bc33__testmultiplegenomes.RAST.CDS.195.
- Glycerol-3-phosphate + CDP-1,2-diisohexadecanoylglycerol ⇌ CMP + Diisohexadecanoylphosphatidylglycerophosphate in the cytosol_0. isohexadecanoyl-CDPdiacylglycerol:sn-glycerol-3-phosphate 3-phosphatidyltransferase (EC 2.7.8.5), encoded by Psychrobacter_sp._S38_bc33__testmultiplegenomes.RAST.CDS.1335.
- H2O + Diisohexadecanoylphosphatidylglycerophosphate → Phosphate + H+ + Diisohexadecanoylphosphatidylglycerol in the cytosol_0. isohexadecanoyl-Phosphatidylglycerophosphate phosphohydrolase (EC 3.1.3.27), encoded by Psychrobacter_sp._S38_bc33__testmultiplegenomes.RAST.CDS.1011.
- H2O + 2-hexadec-9-enoyl-sn-glycerol 3-phosphate ⇌ 2 H+ + Glycerol-3-phosphate + hexadecenoate in the cytosol_0. Lysophospholipase L2 (2-acylglycerophosphotidate, n-C16:1) (EC 3.1.1.5), encoded by Psychrobacter_sp._S38_bc33__testmultiplegenomes.RAST.CDS.195.
- Glycerol-3-phosphate + CDP-1,2-dioctadecanoylglycerol ⇌ CMP + Phosphatidylglycerophosphate dioctadecanoyl in the cytosol_0. Phosphatidylglycerol synthase (n-C18:0) (EC 2.7.8.5), encoded by Psychrobacter_sp._S38_bc33__testmultiplegenomes.RAST.CDS.1335.
- H2O + Phosphatidylglycerophosphate dioctadecanoyl → Phosphate + H+ + Phosphatidylglycerol dioctadecanoyl in the cytosol_0. phosphatidylglycerol phosphate phosphatase (n-C18:0) (EC 3.1.3.27), encoded by Psychrobacter_sp._S38_bc33__testmultiplegenomes.RAST.CDS.1011.
- 2 Phosphatidylglycerol dioctadecanoyl → Glycerol + Stearoylcardiolipin (B. subtilis) in the cytosol_0. stearoyl-cardiolipin synthase, encoded by unknown gene.
- Glycerol-3-phosphate + Myristoyl-ACP → ACP + 1-tetradecanoyl-sn-glycerol 3-phosphate in the cytosol_0. glycerol-3-phosphate acyltransferase (C14:0) (EC 2.3.1.15), encoded by Psychrobacter_sp._S38_bc33__testmultiplegenomes.RAST.CDS.1258.
- H+ + Myristoyl-ACP + 1-tetradecanoyl-sn-glycerol 3-phosphate → ACP + 1,2-ditetradecanoyl-sn-glycerol 3-phosphate in the cytosol_0. 1-tetradecanoyl-sn-glycerol 3-phosphate O-acyltransferase (n-C14:0) (EC 2.3.1.51), encoded by Psychrobacter_sp._S38_bc33__testmultiplegenomes.RAST.CDS.1555.
- CTP + 1,2-ditetradecanoyl-sn-glycerol 3-phosphate → PPi + H+ + CDP-1,2-ditetradecanoylglycerol in the cytosol_0. CDP-diacylglycerol synthetase (n-C14:0) (EC 2.7.7.41), encoded by Psychrobacter_sp._S38_bc33__testmultiplegenomes.RAST.CDS.1909 or Psychrobacter_sp._S38_bc33__testmultiplegenomes.RAST.CDS.1782.
- L-Serine + CDP-1,2-ditetradecanoylglycerol → CMP + 2 H+ + phosphatidylserine ditetradecanoyl in the cytosol_0. Phosphatidylserine syntase (n-C14:0) (EC 2.7.8.8), encoded by Psychrobacter_sp._S38_bc33__testmultiplegenomes.RAST.CDS.1733.
- 2 H+ + phosphatidylserine ditetradecanoyl → CO2 + phosphatidylethanolamine ditetradecanoyl in the cytosol_0. Phosphatidylserine decarboxylase (n-C14:0) (EC 4.1.1.65), encoded by Psychrobacter_sp._S38_bc33__testmultiplegenomes.RAST.CDS.836.
- Glycerol-3-phosphate + CDP-1,2-ditetradecanoylglycerol ⇌ CMP + Phosphatidylglycerophosphate ditetradecanoyl in the cytosol_0. Phosphatidylglycerol synthase (n-C14:0) (EC 2.7.8.5), encoded by Psychrobacter_sp._S38_bc33__testmultiplegenomes.RAST.CDS.1335.
- H2O + Phosphatidylglycerophosphate ditetradecanoyl → Phosphate + H+ + Phosphatidylglycerol ditetradecanoyl in the cytosol_0. phosphatidylglycerol phosphate phosphatase (n-C14:0) (EC 3.1.3.27), encoded by Psychrobacter_sp._S38_bc33__testmultiplegenomes.RAST.CDS.1011.
- H2O + 1-tetradecanoyl-sn-glycerol 3-phosphate ⇌ H+ + Glycerol-3-phosphate + Myristic acid in the cytosol_0. Lysophospholipase L1 (2-acylglycerophosphotidate, n-C14:0) (periplasm) (EC 3.1.1.5), encoded by Psychrobacter_sp._S38_bc33__testmultiplegenomes.RAST.CDS.195.
- Glycerol-3-phosphate + fa1coa → CoA + 1-isotetradecanoyl-sn-glycerol 3-phosphate in the cytosol_0. isotetradecanoyl-glycerol-3-phosphate O-acyltransferase (EC 2.3.1.15), encoded by Psychrobacter_sp._S38_bc33__testmultiplegenomes.RAST.CDS.1258.
- Glycerol-3-phosphate + Myristoyl-CoA → CoA + 1-tetradecanoyl-sn-glycerol 3-phosphate in the cytosol_0. myristoyl-glycerol-3-phosphate O-acyltransferase (EC 2.3.1.15), encoded by Psychrobacter_sp._S38_bc33__testmultiplegenomes.RAST.CDS.1258.
- 2 H+ + Glycerol-3-phosphate + Octadecenoyl-ACP → ACP + 1-octadec-11-enoyl-sn-glycerol 3-phosphate in the cytosol_0. glycerol-3-phosphate acyltransferase (C18:1) (EC 2.3.1.15), encoded by Psychrobacter_sp._S38_bc33__testmultiplegenomes.RAST.CDS.1258.
- H+ + Octadecenoyl-ACP + 1-octadec-11-enoyl-sn-glycerol 3-phosphate → ACP + 1,2-dioctadec-11-enoyl-sn-glycerol 3-phosphate in the cytosol_0. 1-octadec-7-enoyl-sn-glycerol 3-phosphate O-acyltransferase (n-C18:1) (EC 2.3.1.51), encoded by Psychrobacter_sp._S38_bc33__testmultiplegenomes.RAST.CDS.1555.
- ATP + 1,2-Diacyl-sn-glycerol dioctadec-11-enoyl ⇌ ADP + 1,2-dioctadec-11-enoyl-sn-glycerol 3-phosphate in the cytosol_0. diacylglycerol kinase (n-C18:1) (EC 2.7.1.107), encoded by Psychrobacter_sp._S38_bc33__testmultiplegenomes.RAST.CDS.358.
- CTP + 1,2-dioctadec-11-enoyl-sn-glycerol 3-phosphate → PPi + H+ + CDP-1,2-dioctadec-11-enoylglycerol in the cytosol_0. CDP-diacylglycerol synthetase (n-C18:1) (EC 2.7.7.41), encoded by Psychrobacter_sp._S38_bc33__testmultiplegenomes.RAST.CDS.1909 or Psychrobacter_sp._S38_bc33__testmultiplegenomes.RAST.CDS.1782.
- L-Serine + CDP-1,2-dioctadec-11-enoylglycerol → CMP + 2 H+ + phosphatidylserine dioctadec-11-enoyl in the cytosol_0. Phosphatidylserine syntase (n-C18:1) (EC 2.7.8.8), encoded by Psychrobacter_sp._S38_bc33__testmultiplegenomes.RAST.CDS.1733.
- 2 H+ + phosphatidylserine dioctadec-11-enoyl → CO2 + phosphatidylethanolamine dioctadec-11-enoyl in the cytosol_0. Phosphatidylserine decarboxylase (n-C18:1) (EC 4.1.1.65), encoded by Psychrobacter_sp._S38_bc33__testmultiplegenomes.RAST.CDS.836.
- Glycerol-3-phosphate + CDP-1,2-ditetradec-7-enoylglycerol ⇌ CMP + Phosphatidylglycerophosphate ditetradec-7-enoyl in the cytosol_0. Phosphatidylglycerol synthase (n-C14:1) (EC 2.7.8.5), encoded by Psychrobacter_sp._S38_bc33__testmultiplegenomes.RAST.CDS.1335.
- H2O + Phosphatidylglycerophosphate ditetradec-7-enoyl → Phosphate + H+ + Phosphatidylglycerol ditetradec-7-enoyl in the cytosol_0. phosphatidylglycerol phosphate phosphatase (n-C14:1) (EC 3.1.3.27), encoded by Psychrobacter_sp._S38_bc33__testmultiplegenomes.RAST.CDS.1011.
- H2O + 2-tetradecanoyl-sn-glycerol 3-phosphate ⇌ 2 H+ + Glycerol-3-phosphate + Myristic acid in the cytosol_0. Lysophospholipase L2 (2-acylglycerophosphotidate, n-C14:0) (EC 3.1.1.5), encoded by Psychrobacter_sp._S38_bc33__testmultiplegenomes.RAST.CDS.195.
- H2O + Glycerophosphoserine ⇌ L-Serine + H+ + Glycerol-3-phosphate in the cytosol_0. Glycerophosphodiester phosphodiesterase (Glycerophosphoserine) (EC 3.1.4.46), encoded by Psychrobacter_sp._S38_bc33__testmultiplegenomes.RAST.CDS.2825 or Psychrobacter_sp._S38_bc33__testmultiplegenomes.RAST.CDS.2000.
- L-Serine + CDP-1,2-diisohexadecanoylglycerol → CMP + 2 H+ + Diisohexadecanoylphosphatidylserine in the cytosol_0. isohexadecanoyl-CDPdiacylglycerol-serine O-phosphatidyltransferase (EC 2.7.8.8), encoded by Psychrobacter_sp._S38_bc33__testmultiplegenomes.RAST.CDS.1733.
- 2 H+ + Diisohexadecanoylphosphatidylserine → CO2 + Diisohexadecanoylphosphatidylethanolamine in the cytosol_0. isohexadecanoyl-phosphatidylserine decarboxylase (EC 4.1.1.65), encoded by Psychrobacter_sp._S38_bc33__testmultiplegenomes.RAST.CDS.836.
- L-Serine + CDP-1,2-diisotetradecanoylglycerol → CMP + 2 H+ + Diisotetradecanoylphosphatidylserine in the cytosol_0. isotetradecanoyl-CDPdiacylglycerol-serine O-phosphatidyltransferase (EC 2.7.8.8), encoded by Psychrobacter_sp._S38_bc33__testmultiplegenomes.RAST.CDS.1733.
- 2 H+ + Diisotetradecanoylphosphatidylserine → CO2 + Diisotetradecanoylphosphatidylethanolamine in the cytosol_0. isotetradecanoyl-phosphatidylserine decarboxylase (EC 4.1.1.65), encoded by Psychrobacter_sp._S38_bc33__testmultiplegenomes.RAST.CDS.836.
- L-Serine + CDP-1,2-dihexadec-9-enoylglycerol → CMP + 2 H+ + phosphatidylserine dihexadec-9-enoyl in the cytosol_0. Phosphatidylserine syntase (n-C16:1) (EC 2.7.8.8), encoded by Psychrobacter_sp._S38_bc33__testmultiplegenomes.RAST.CDS.1733.
- 2 H+ + phosphatidylserine dihexadec-9-enoyl → CO2 + phosphatidylethanolamine dihexadec-9enoyl in the cytosol_0. Phosphatidylserine decarboxylase (n-C16:1) (EC 4.1.1.65), encoded by Psychrobacter_sp._S38_bc33__testmultiplegenomes.RAST.CDS.836.
- L-Serine + CDP-1,2-dianteisopentadecanoylglycerol → CMP + 2 H+ + Dianteisopentadecanoylphosphatidylserine in the cytosol_0. anteisopentadecanoyl-CDPdiacylglycerol-serine O-phosphatidyltransferase (EC 2.7.8.8), encoded by Psychrobacter_sp._S38_bc33__testmultiplegenomes.RAST.CDS.1733.
- 2 H+ + Dianteisopentadecanoylphosphatidylserine → CO2 + Dianteisopentadecanoylphosphatidylethanolamine in the cytosol_0. anteisopentadecanoyl-phosphatidylserine decarboxylase (EC 4.1.1.65), encoded by Psychrobacter_sp._S38_bc33__testmultiplegenomes.RAST.CDS.836.
- L-Serine + CDP-1,2-dianteisoheptadecanoylglycerol → CMP + 2 H+ + Dianteisoheptadecanoylphosphatidylserine in the cytosol_0. anteisoheptadecanoyl-CDPdiacylglycerol-serine O-phosphatidyltransferase (EC 2.7.8.8), encoded by Psychrobacter_sp._S38_bc33__testmultiplegenomes.RAST.CDS.1733.
- 2 H+ + Dianteisoheptadecanoylphosphatidylserine → CO2 + Dianteisoheptadecanoylphosphatidylethanolamine in the cytosol_0. anteisoheptadecanoyl-phosphatidylserine decarboxylase (EC 4.1.1.65), encoded by Psychrobacter_sp._S38_bc33__testmultiplegenomes.RAST.CDS.836.
- L-Serine + CDP-1,2-dioctadecanoylglycerol → CMP + 2 H+ + phosphatidylserine dioctadecanoyl in the cytosol_0. Phosphatidylserine syntase (n-C18:0) (EC 2.7.8.8), encoded by Psychrobacter_sp._S38_bc33__testmultiplegenomes.RAST.CDS.1733.
- 2 H+ + phosphatidylserine dioctadecanoyl → CO2 + phosphatidylethanolamine dioctadecanoyl in the cytosol_0. Phosphatidylserine decarboxylase (n-C18:0) (EC 4.1.1.65), encoded by Psychrobacter_sp._S38_bc33__testmultiplegenomes.RAST.CDS.836.
- L-Serine + CDP-1,2-didodecanoylglycerol → CMP + 2 H+ + phosphatidylserine didodecanoyl in the cytosol_0. Phosphatidylserine syntase (n-C12:0) (EC 2.7.8.8), encoded by Psychrobacter_sp._S38_bc33__testmultiplegenomes.RAST.CDS.1733.
- 2 H+ + phosphatidylserine didodecanoyl → CO2 + phosphatidylethanolamine didodecanoyl in the cytosol_0. Phosphatidylserine decarboxylase (n-C12:0) (EC 4.1.1.65), encoded by Psychrobacter_sp._S38_bc33__testmultiplegenomes.RAST.CDS.836.
- L-Serine + CDP-1,2-diisopentadecanoylglycerol → CMP + 2 H+ + Diisopentadecanoylphosphatidylserine in the cytosol_0. isopentadecanoyl-CDPdiacylglycerol-serine O-phosphatidyltransferase (EC 2.7.8.8), encoded by Psychrobacter_sp._S38_bc33__testmultiplegenomes.RAST.CDS.1733.
- 2 H+ + Diisopentadecanoylphosphatidylserine → CO2 + Diisopentadecanoylphosphatidylethanolamine in the cytosol_0. isopentadecanoyl-phosphatidylserine decarboxylase (EC 4.1.1.65), encoded by Psychrobacter_sp._S38_bc33__testmultiplegenomes.RAST.CDS.836.
- L-Serine + CDP-1,2-diisoheptadecanoylglycerol → CMP + 2 H+ + Diisoheptadecanoylphosphatidylserine in the cytosol_0. isoheptadecanoyl-CDPdiacylglycerol-serine O-phosphatidyltransferase (EC 2.7.8.8), encoded by Psychrobacter_sp._S38_bc33__testmultiplegenomes.RAST.CDS.1733.
- 2 H+ + Diisoheptadecanoylphosphatidylserine → CO2 + Diisoheptadecanoylphosphatidylethanolamine in the cytosol_0. isoheptadecanoyl-phosphatidylserine decarboxylase (EC 4.1.1.65), encoded by Psychrobacter_sp._S38_bc33__testmultiplegenomes.RAST.CDS.836.
- L-Serine + CDP-1,2-ditetradec-7-enoylglycerol → CMP + 2 H+ + phosphatidylserine ditetradec-7-enoyl in the cytosol_0. Phosphatidylserine syntase (n-C14:1) (EC 2.7.8.8), encoded by Psychrobacter_sp._S38_bc33__testmultiplegenomes.RAST.CDS.1733.
- 2 H+ + phosphatidylserine ditetradec-7-enoyl → CO2 + phosphatidylethanolamine ditetradec-7-enoyl in the cytosol_0. Phosphatidylserine decarboxylase (n-C14:1) (EC 4.1.1.65), encoded by Psychrobacter_sp._S38_bc33__testmultiplegenomes.RAST.CDS.836.
- L-Serine + CDP-1,2-dihexadecanoylglycerol → CMP + 2 H+ + phosphatidylserine dihexadecanoyl in the cytosol_0. Phosphatidylserine syntase (n-C16:0) (EC 2.7.8.8), encoded by Psychrobacter_sp._S38_bc33__testmultiplegenomes.RAST.CDS.1733.
- 2 H+ + phosphatidylserine dihexadecanoyl → CO2 + phosphatidylethanolamine dihexadecanoyl in the cytosol_0. Phosphatidylserine decarboxylase (n-C16:0) (EC 4.1.1.65), encoded by Psychrobacter_sp._S38_bc33__testmultiplegenomes.RAST.CDS.836.
- Glycerol-3-phosphate + fa12coa → CoA + 1-anteisoheptadecanoyl-sn-glycerol 3-phosphate in the cytosol_0. anteisoheptadecanoyl-glycerol-3-phosphate O-acyltransferase (EC 2.3.1.15), encoded by Psychrobacter_sp._S38_bc33__testmultiplegenomes.RAST.CDS.1258.
- H+ + Glycerol-3-phosphate + Palmitoyl-CoA → CoA + 1-hexadecanoyl-sn-glycerol 3-phosphate in the cytosol_0. glycerol 3 phosphate acyl coa acyltransferase 16 0 (EC 2.3.1.15), encoded by Psychrobacter_sp._S38_bc33__testmultiplegenomes.RAST.CDS.1258.
- Glycerol-3-phosphate + CDP-1,2-dianteisoheptadecanoylglycerol ⇌ CMP + Dianteisoheptadecanoylphosphatidylglycerophosphate in the cytosol_0. anteisoheptadecanoyl-CDPdiacylglycerol:sn-glycerol-3-phosphate 3-phosphatidyltransferase (EC 2.7.8.5), encoded by Psychrobacter_sp._S38_bc33__testmultiplegenomes.RAST.CDS.1335.
- H2O + Dianteisoheptadecanoylphosphatidylglycerophosphate → Phosphate + H+ + Dianteisoheptadecanoylphosphatidylglycerol in the cytosol_0. anteisoheptadecanoyl-Phosphatidylglycerophosphate phosphohydrolase (EC 3.1.3.27), encoded by Psychrobacter_sp._S38_bc33__testmultiplegenomes.RAST.CDS.1011.